One subsystem of GCA_002925905.1 (dienerlab/2026_strain_course), a genome-scale metabolic model of an organism or community that the file does not name: 7 reactions and 5 genes.

- 2-Oxoglutarate + L-Aspartate ⇌ L-Glutamate + Oxaloacetate in the cytosol. L-Aspartate:2-oxoglutarate aminotransferase (EC 2.6.1.1, 2.6.1.57, 2.6.1.27), encoded by PRDB01000001_1_381 or PRDB01000001_1_549 or PRDB01000002_1_479 or PRDB01000017_1_79 or PRDB01000026_1_11.
- 2-Oxoglutarate + L-Phenylalanine ⇌ L-Glutamate + Phenylpyruvate in the cytosol. L-Phenylalanine:2-oxoglutarate aminotransferase (EC 2.6.1.1, 2.6.1.57, 2.6.1.27), encoded by PRDB01000001_1_381 or PRDB01000001_1_549 or PRDB01000002_1_479 or PRDB01000017_1_79 or PRDB01000026_1_11.
- 2-Oxoglutarate + L-Tyrosine ⇌ L-Glutamate + p-hydroxyphenylpyruvate in the cytosol. L-Tyrosine:2-oxoglutarate aminotransferase (EC 2.6.1.1, 2.6.1.57, 2.6.1.27), encoded by PRDB01000001_1_381 or PRDB01000001_1_549 or PRDB01000002_1_479 or PRDB01000017_1_79 or PRDB01000026_1_11.
- 2-Oxoglutarate + L-Cysteine ⇌ L-Glutamate + Mercaptopyruvate in the cytosol. L-Cysteine:2-oxoglutarate aminotransferase (EC 2.6.1.1, 2.6.1.57, 2.6.1.27), encoded by PRDB01000001_1_381 or PRDB01000001_1_549 or PRDB01000002_1_479 or PRDB01000017_1_79 or PRDB01000026_1_11.
- 2-Oxoglutarate + L-Cysteate ⇌ L-Glutamate + 3-Sulfopyruvate in the cytosol. L-Cysteate:2-oxoglutarate aminotransferase (EC 2.6.1.1, 2.6.1.57, 2.6.1.27), encoded by PRDB01000001_1_381 or PRDB01000001_1_549 or PRDB01000002_1_479 or PRDB01000017_1_79 or PRDB01000026_1_11.
- 2-Oxoglutarate + 3-Sulfinoalanine ⇌ L-Glutamate + 3-Sulfinopyruvate in the cytosol. 3-Sulfino-L-alanine:2-oxoglutarate aminotransferase (EC 2.6.1.1, 2.6.1.57, 2.6.1.27), encoded by PRDB01000001_1_381 or PRDB01000001_1_549 or PRDB01000002_1_479 or PRDB01000017_1_79 or PRDB01000026_1_11.
- 2-Oxoglutarate + (2S,4R)-2-amino-4-hydroxypentanedioate ⇌ L-Glutamate + (2R)-2-hydroxy-4-oxopentanedioate in the cytosol. L-erythro-4-Hydroxyglutamate:2-oxoglutarate aminotransferase (EC 2.6.1.1, 2.6.1.57, 2.6.1.27), encoded by PRDB01000001_1_381 or PRDB01000001_1_549 or PRDB01000002_1_479 or PRDB01000017_1_79 or PRDB01000026_1_11.

Subsystem: L-aspartate degradation I